# Metabolic pathways - Sphingomonas sabuli (part 1 of 4)
KEGG pathway ssau01100
Organism: Sphingomonas sabuli (Prokaryotes > Bacteria > Alphaproteobacteria > Sphingomonas)
Genes are placed on KEGG's reference pathway by orthology. The organism may not use every step.
Only part of this genome's gene assignments is listed here.
Class: Pathway map

[Fatty acid biosynthesis, elongation (module M00083, complete in this genome)]
Step 1: Acetyl-[acyl-carrier protein] + Malonyl-[acyl-carrier protein] <=> Acetoacetyl-[acp]. Acetyl-[acyl-carrier protein] + Malonyl-[acyl-carrier protein] <=> Acetoacetyl-[acp] + CO2 + Acyl-carrier protein (R04355, EC 2.3.1.179). Catalysed by 3-oxoacyl-[acyl-carrier-protein] synthase II: fabF (H8M03_12315).
Step 2: Acetoacetyl-[acp] <=> (3R)-3-Hydroxybutanoyl-[acyl-carrier protein]. (3R)-3-Hydroxybutanoyl-[acyl-carrier protein] + NADP+ <=> Acetoacetyl-[acp] + NADPH + H+ (R04533, EC 1.1.1.100). Catalysed by 3-oxoacyl-[acyl-carrier protein] reductase: fabG (H8M03_04195), H8M03_05920, H8M03_07050.
Step 3: (3R)-3-Hydroxybutanoyl-[acyl-carrier protein] <=> But-2-enoyl-[acyl-carrier protein]. (3R)-3-Hydroxybutanoyl-[acyl-carrier protein] <=> But-2-enoyl-[acyl-carrier protein] + H2O (R04428, EC 4.2.1.59). Catalysed by 3-hydroxyacyl-[acyl-carrier-protein] dehydratase: fabZ (H8M03_02350).
Step 4: But-2-enoyl-[acyl-carrier protein] <=> Butyryl-[acp]. Butyryl-[acp] + NAD+ <=> But-2-enoyl-[acyl-carrier protein] + NADH + H+ (R04429, EC 1.3.1.9). Catalysed by enoyl-[acyl-carrier protein] reductase I: fabI (H8M03_06605); enoyl-[acyl-carrier protein] reductase II: H8M03_10580. Alternatively: Butyryl-[acp] + NADP+ <=> But-2-enoyl-[acyl-carrier protein] + NADPH + H+ (R04430, EC 1.3.1.10). Catalysed by enoyl-[acyl-carrier protein] reductase I: fabI.
Step 5: Butyryl-[acp] + Malonyl-[acyl-carrier protein] <=> 3-Oxohexanoyl-[acp]. Butyryl-[acp] + Malonyl-[acyl-carrier protein] <=> 3-Oxohexanoyl-[acp] + CO2 + Acyl-carrier protein (R04952, EC 2.3.1.179). Catalysed by 3-oxoacyl-[acyl-carrier-protein] synthase II: fabF.
Step 6: 3-Oxohexanoyl-[acp] <=> (3R)-3-Hydroxyhexanoyl-[acyl-carrier protein]. (3R)-3-Hydroxyhexanoyl-[acyl-carrier protein] + NADP+ <=> 3-Oxohexanoyl-[acp] + NADPH + H+ (R04953, EC 1.1.1.100). Catalysed by 3-oxoacyl-[acyl-carrier protein] reductase: fabG, H8M03_05920, H8M03_07050.
Step 7: (3R)-3-Hydroxyhexanoyl-[acyl-carrier protein] <=> trans-Hex-2-enoyl-[acp]. (3R)-3-Hydroxyhexanoyl-[acyl-carrier protein] <=> trans-Hex-2-enoyl-[acp] + H2O (R04954, EC 4.2.1.59). Catalysed by 3-hydroxyacyl-[acyl-carrier-protein] dehydratase: fabZ.
Step 8: trans-Hex-2-enoyl-[acp] <=> Hexanoyl-[acp]. Hexanoyl-[acp] + NAD+ <=> trans-Hex-2-enoyl-[acp] + NADH + H+ (R04955, EC 1.3.1.9). Catalysed by enoyl-[acyl-carrier protein] reductase I: fabI; enoyl-[acyl-carrier protein] reductase II: H8M03_10580. Alternatively: Hexanoyl-[acp] + NADP+ <=> trans-Hex-2-enoyl-[acp] + NADPH + H+ (R04956, EC 1.3.1.10). Catalysed by enoyl-[acyl-carrier protein] reductase I: fabI.
Step 9: Hexanoyl-[acp] + Malonyl-[acyl-carrier protein] <=> 3-Oxooctanoyl-[acp]. Hexanoyl-[acp] + Malonyl-[acyl-carrier protein] <=> 3-Oxooctanoyl-[acp] + CO2 + Acyl-carrier protein (R04957, EC 2.3.1.179). Catalysed by 3-oxoacyl-[acyl-carrier-protein] synthase II: fabF.
Step 10: 3-Oxooctanoyl-[acp] <=> (3R)-3-Hydroxyoctanoyl-[acyl-carrier protein]. (3R)-3-Hydroxyoctanoyl-[acyl-carrier protein] + NADP+ <=> 3-Oxooctanoyl-[acp] + NADPH + H+ (R04536, EC 1.1.1.100). Catalysed by 3-oxoacyl-[acyl-carrier protein] reductase: fabG, H8M03_05920, H8M03_07050.
Step 11: (3R)-3-Hydroxyoctanoyl-[acyl-carrier protein] <=> trans-Oct-2-enoyl-[acp]. (3R)-3-Hydroxyoctanoyl-[acyl-carrier protein] <=> trans-Oct-2-enoyl-[acp] + H2O (R04537, EC 4.2.1.59). Catalysed by 3-hydroxyacyl-[acyl-carrier-protein] dehydratase: fabZ.
Step 12: trans-Oct-2-enoyl-[acp] <=> Octanoyl-[acp]. Octanoyl-[acp] + NAD+ <=> trans-Oct-2-enoyl-[acp] + NADH + H+ (R04958, EC 1.3.1.9). Catalysed by enoyl-[acyl-carrier protein] reductase I: fabI; enoyl-[acyl-carrier protein] reductase II: H8M03_10580. Alternatively: Octanoyl-[acp] + NADP+ <=> trans-Oct-2-enoyl-[acp] + NADPH + H+ (R04959, EC 1.3.1.10). Catalysed by enoyl-[acyl-carrier protein] reductase I: fabI.
Step 13: Octanoyl-[acp] + Malonyl-[acyl-carrier protein] <=> 3-Oxodecanoyl-[acp]. Octanoyl-[acp] + Malonyl-[acyl-carrier protein] <=> 3-Oxodecanoyl-[acp] + CO2 + Acyl-carrier protein (R04960, EC 2.3.1.179). Catalysed by 3-oxoacyl-[acyl-carrier-protein] synthase II: fabF.
Step 14: 3-Oxodecanoyl-[acp] <=> (3R)-3-Hydroxydecanoyl-[acyl-carrier protein]. (3R)-3-Hydroxydecanoyl-[acyl-carrier protein] + NADP+ <=> 3-Oxodecanoyl-[acp] + NADPH (R04534, EC 1.1.1.100). Catalysed by 3-oxoacyl-[acyl-carrier protein] reductase: fabG, H8M03_05920, H8M03_07050.
Step 15: (3R)-3-Hydroxydecanoyl-[acyl-carrier protein] <=> trans-Dec-2-enoyl-[acp]. (3R)-3-Hydroxydecanoyl-[acyl-carrier protein] <=> trans-Dec-2-enoyl-[acp] + H2O (R04535, EC 4.2.1.59). Catalysed by 3-hydroxyacyl-[acyl-carrier-protein] dehydratase: fabZ.
Step 16: trans-Dec-2-enoyl-[acp] <=> Decanoyl-[acp]. Decanoyl-[acp] + NAD+ <=> trans-Dec-2-enoyl-[acp] + NADH + H+ (R04961, EC 1.3.1.9). Catalysed by enoyl-[acyl-carrier protein] reductase I: fabI; enoyl-[acyl-carrier protein] reductase II: H8M03_10580. Alternatively: Decanoyl-[acp] + NADP+ <=> trans-Dec-2-enoyl-[acp] + NADPH + H+ (R04962, EC 1.3.1.10). Catalysed by enoyl-[acyl-carrier protein] reductase I: fabI.
Step 17: Decanoyl-[acp] + Malonyl-[acyl-carrier protein] <=> 3-Oxododecanoyl-[acp]. Decanoyl-[acp] + Malonyl-[acyl-carrier protein] <=> 3-Oxododecanoyl-[acp] + CO2 + Acyl-carrier protein (R04963, EC 2.3.1.179). Catalysed by 3-oxoacyl-[acyl-carrier-protein] synthase II: fabF.
Step 18: 3-Oxododecanoyl-[acp] <=> (3R)-3-Hydroxydodecanoyl-[acyl-carrier protein]. (3R)-3-Hydroxydodecanoyl-[acyl-carrier protein] + NADP+ <=> 3-Oxododecanoyl-[acp] + NADPH + H+ (R04964, EC 1.1.1.100). Catalysed by 3-oxoacyl-[acyl-carrier protein] reductase: fabG, H8M03_05920, H8M03_07050.
Step 19: (3R)-3-Hydroxydodecanoyl-[acyl-carrier protein] <=> trans-Dodec-2-enoyl-[acp]. (3R)-3-Hydroxydodecanoyl-[acyl-carrier protein] <=> trans-Dodec-2-enoyl-[acp] + H2O (R04965, EC 4.2.1.59). Catalysed by 3-hydroxyacyl-[acyl-carrier-protein] dehydratase: fabZ.
Step 20: trans-Dodec-2-enoyl-[acp] <=> Dodecanoyl-[acyl-carrier protein]. Dodecanoyl-[acyl-carrier protein] + NAD+ <=> trans-Dodec-2-enoyl-[acp] + NADH + H+ (R04724, EC 1.3.1.9). Catalysed by enoyl-[acyl-carrier protein] reductase I: fabI; enoyl-[acyl-carrier protein] reductase II: H8M03_10580. Alternatively: Dodecanoyl-[acyl-carrier protein] + NADP+ <=> trans-Dodec-2-enoyl-[acp] + NADPH + H+ (R04725, EC 1.3.1.10). Catalysed by enoyl-[acyl-carrier protein] reductase I: fabI.
Step 21: Dodecanoyl-[acyl-carrier protein] + Malonyl-[acyl-carrier protein] <=> 3-Oxotetradecanoyl-[acp]. Dodecanoyl-[acyl-carrier protein] + Malonyl-[acyl-carrier protein] <=> 3-Oxotetradecanoyl-[acp] + CO2 + Acyl-carrier protein (R04726, EC 2.3.1.179). Catalysed by 3-oxoacyl-[acyl-carrier-protein] synthase II: fabF.
Step 22: 3-Oxotetradecanoyl-[acp] <=> (3R)-3-Hydroxytetradecanoyl-[acyl-carrier protein]. (3R)-3-Hydroxytetradecanoyl-[acyl-carrier protein] + NADP+ <=> 3-Oxotetradecanoyl-[acp] + NADPH + H+ (R04566, EC 1.1.1.100). Catalysed by 3-oxoacyl-[acyl-carrier protein] reductase: fabG, H8M03_05920, H8M03_07050.
Step 23: (3R)-3-Hydroxytetradecanoyl-[acyl-carrier protein] <=> trans-Tetradec-2-enoyl-[acp]. (3R)-3-Hydroxytetradecanoyl-[acyl-carrier protein] <=> trans-Tetradec-2-enoyl-[acp] + H2O (R04568, EC 4.2.1.59). Catalysed by 3-hydroxyacyl-[acyl-carrier-protein] dehydratase: fabZ.
Step 24: trans-Tetradec-2-enoyl-[acp] <=> Tetradecanoyl-[acp]. Tetradecanoyl-[acp] + NAD+ <=> trans-Tetradec-2-enoyl-[acp] + NADH + H+ (R04966, EC 1.3.1.9). Catalysed by enoyl-[acyl-carrier protein] reductase I: fabI; enoyl-[acyl-carrier protein] reductase II: H8M03_10580. Alternatively: Tetradecanoyl-[acp] + NADP+ <=> trans-Tetradec-2-enoyl-[acp] + NADPH + H+ (R04967, EC 1.3.1.10). Catalysed by enoyl-[acyl-carrier protein] reductase I: fabI.
Step 25: Tetradecanoyl-[acp] + Malonyl-[acyl-carrier protein] <=> 3-Oxohexadecanoyl-[acp]. Tetradecanoyl-[acp] + Malonyl-[acyl-carrier protein] <=> 3-Oxohexadecanoyl-[acp] + CO2 + Acyl-carrier protein (R04968, EC 2.3.1.179). Catalysed by 3-oxoacyl-[acyl-carrier-protein] synthase II: fabF.
Step 26: 3-Oxohexadecanoyl-[acp] <=> (3R)-3-Hydroxypalmitoyl-[acyl-carrier protein]. (3R)-3-Hydroxypalmitoyl-[acyl-carrier protein] + NADP+ <=> 3-Oxohexadecanoyl-[acp] + NADPH + H+ (R04543, EC 1.1.1.100). Catalysed by 3-oxoacyl-[acyl-carrier protein] reductase: fabG, H8M03_05920, H8M03_07050.
Step 27: (3R)-3-Hydroxypalmitoyl-[acyl-carrier protein] <=> trans-Hexadec-2-enoyl-[acp]. (3R)-3-Hydroxypalmitoyl-[acyl-carrier protein] <=> trans-Hexadec-2-enoyl-[acp] + H2O (R04544, EC 4.2.1.59). Catalysed by 3-hydroxyacyl-[acyl-carrier-protein] dehydratase: fabZ.
Step 28: trans-Hexadec-2-enoyl-[acp] <=> Hexadecanoyl-[acp]. Hexadecanoyl-[acp] + NAD+ <=> trans-Hexadec-2-enoyl-[acp] + NADH + H+ (R04969, EC 1.3.1.9). Catalysed by enoyl-[acyl-carrier protein] reductase I: fabI; enoyl-[acyl-carrier protein] reductase II: H8M03_10580. Alternatively: Hexadecanoyl-[acp] + NADP+ <=> trans-Hexadec-2-enoyl-[acp] + NADPH + H+ (R04970, EC 1.3.1.10). Catalysed by enoyl-[acyl-carrier protein] reductase I: fabI.

[beta-Oxidation (module M00087, complete in this genome)]
Step 1: Palmitoyl-CoA <=> trans-Hexadec-2-enoyl-CoA. Palmitoyl-CoA + FAD <=> trans-Hexadec-2-enoyl-CoA + FADH2 (R01279, EC 1.3.8.7). Catalysed by acyl-CoA dehydrogenase: H8M03_05015, H8M03_09305.
Step 2: trans-Hexadec-2-enoyl-CoA <=> (S)-3-Hydroxyhexadecanoyl-CoA. (S)-3-Hydroxyhexadecanoyl-CoA <=> trans-Hexadec-2-enoyl-CoA + H2O (R04738, EC 4.2.1.17). Catalysed by enoyl-CoA hydratase: H8M03_05355.
Step 3: (S)-3-Hydroxyhexadecanoyl-CoA <=> 3-Oxopalmitoyl-CoA. (S)-3-Hydroxyhexadecanoyl-CoA + NAD+ <=> 3-Oxopalmitoyl-CoA + NADH + H+ (R04737, EC 1.1.1.35). Catalysed by 3-hydroxyacyl-CoA dehydrogenase: H8M03_05005.
Step 4: 3-Oxopalmitoyl-CoA <=> Tetradecanoyl-CoA + Acetyl-CoA. Reaction R03991.
Step 5: Tetradecanoyl-CoA <=> trans-Tetradec-2-enoyl-CoA. Tetradecanoyl-CoA + FAD <=> trans-Tetradec-2-enoyl-CoA + FADH2 (R03990, EC 1.3.8.7). Catalysed by acyl-CoA dehydrogenase: H8M03_05015, H8M03_09305.
Step 6: trans-Tetradec-2-enoyl-CoA <=> (S)-3-Hydroxytetradecanoyl-CoA. (S)-3-Hydroxytetradecanoyl-CoA <=> trans-Tetradec-2-enoyl-CoA + H2O (R04740, EC 4.2.1.17). Catalysed by enoyl-CoA hydratase: H8M03_05355.
Step 7: (S)-3-Hydroxytetradecanoyl-CoA <=> 3-Oxotetradecanoyl-CoA. (S)-3-Hydroxytetradecanoyl-CoA + NAD+ <=> 3-Oxotetradecanoyl-CoA + NADH (R04739, EC 1.1.1.35). Catalysed by 3-hydroxyacyl-CoA dehydrogenase: H8M03_05005.
Step 8: 3-Oxotetradecanoyl-CoA <=> Lauroyl-CoA + Acetyl-CoA. Reaction R03858.
Step 9: Lauroyl-CoA <=> 2-trans-Dodecenoyl-CoA. Lauroyl-CoA + FAD <=> 2-trans-Dodecenoyl-CoA + FADH2 (R03857, EC 1.3.8.7). Catalysed by acyl-CoA dehydrogenase: H8M03_05015, H8M03_09305.
Step 10: 2-trans-Dodecenoyl-CoA <=> (S)-3-Hydroxydodecanoyl-CoA. (S)-3-Hydroxydodecanoyl-CoA <=> 2-trans-Dodecenoyl-CoA + H2O (R04170, EC 4.2.1.17). Catalysed by enoyl-CoA hydratase: H8M03_05355.
Step 11: (S)-3-Hydroxydodecanoyl-CoA <=> 3-Oxododecanoyl-CoA. (S)-3-Hydroxydodecanoyl-CoA + NAD+ <=> 3-Oxododecanoyl-CoA + NADH + H+ (R04741, EC 1.1.1.35). Catalysed by 3-hydroxyacyl-CoA dehydrogenase: H8M03_05005.
Step 12: 3-Oxododecanoyl-CoA <=> Decanoyl-CoA + Acetyl-CoA. Reaction R04742.
Step 13: Decanoyl-CoA <=> trans-Dec-2-enoyl-CoA. Decanoyl-CoA + FAD <=> trans-Dec-2-enoyl-CoA + FADH2 (R04754, EC 1.3.8.7). Catalysed by acyl-CoA dehydrogenase: H8M03_05015, H8M03_09305.
Step 14: trans-Dec-2-enoyl-CoA <=> (S)-Hydroxydecanoyl-CoA. (S)-Hydroxydecanoyl-CoA <=> trans-Dec-2-enoyl-CoA + H2O (R04744, EC 4.2.1.17). Catalysed by enoyl-CoA hydratase: H8M03_05355.
Step 15: (S)-Hydroxydecanoyl-CoA <=> 3-Oxodecanoyl-CoA. (S)-Hydroxydecanoyl-CoA + NAD+ <=> 3-Oxodecanoyl-CoA + NADH + H+ (R04743, EC 1.1.1.35). Catalysed by 3-hydroxyacyl-CoA dehydrogenase: H8M03_05005.
Step 16: 3-Oxodecanoyl-CoA <=> Octanoyl-CoA + Acetyl-CoA. Reaction R03778.
Step 17: Octanoyl-CoA <=> trans-Oct-2-enoyl-CoA. Octanoyl-CoA + FAD <=> trans-Oct-2-enoyl-CoA + FADH2 (R03777, EC 1.3.8.7). Catalysed by acyl-CoA dehydrogenase: H8M03_05015, H8M03_09305.
Step 18: trans-Oct-2-enoyl-CoA <=> (S)-3-Hydroxyoctanoyl-CoA. (S)-3-Hydroxyoctanoyl-CoA <=> trans-Oct-2-enoyl-CoA + H2O (R04746, EC 4.2.1.17). Catalysed by enoyl-CoA hydratase: H8M03_05355.
Step 19: (S)-3-Hydroxyoctanoyl-CoA <=> 3-Oxooctanoyl-CoA. (S)-3-Hydroxyoctanoyl-CoA + NAD+ <=> 3-Oxooctanoyl-CoA + NADH + H+ (R04745, EC 1.1.1.35). Catalysed by 3-hydroxyacyl-CoA dehydrogenase: H8M03_05005.
Step 20: 3-Oxooctanoyl-CoA <=> Hexanoyl-CoA + Acetyl-CoA. Reaction R04747.
Step 21: Hexanoyl-CoA <=> trans-Hex-2-enoyl-CoA. Hexanoyl-CoA + FAD <=> trans-Hex-2-enoyl-CoA + FADH2 (R04751, EC 1.3.8.7). Catalysed by acyl-CoA dehydrogenase: H8M03_05015, H8M03_09305.
Step 22: trans-Hex-2-enoyl-CoA <=> (S)-Hydroxyhexanoyl-CoA. (S)-Hydroxyhexanoyl-CoA <=> trans-Hex-2-enoyl-CoA + H2O (R04749, EC 4.2.1.17). Catalysed by enoyl-CoA hydratase: H8M03_05355.
Step 23: (S)-Hydroxyhexanoyl-CoA <=> 3-Oxohexanoyl-CoA. (S)-Hydroxyhexanoyl-CoA + NAD+ <=> 3-Oxohexanoyl-CoA + NADH + H+ (R04748, EC 1.1.1.35). Catalysed by 3-hydroxyacyl-CoA dehydrogenase: H8M03_05005.
Step 24: 3-Oxohexanoyl-CoA <=> Butanoyl-CoA + Acetyl-CoA. Acetyl-CoA + Butanoyl-CoA <=> CoA + 3-Oxohexanoyl-CoA (R01177, EC 2.3.1.9). Catalysed by acetyl-CoA C-acetyltransferase: H8M03_02155, H8M03_03895, H8M03_09605.
Step 25: Butanoyl-CoA <=> Crotonoyl-CoA. Butanoyl-CoA + FAD <=> FADH2 + Crotonoyl-CoA (R01175, EC 1.3.8.7). Catalysed by acyl-CoA dehydrogenase: H8M03_05015, H8M03_09305.
Step 26: Crotonoyl-CoA <=> (S)-3-Hydroxybutanoyl-CoA. (S)-3-Hydroxybutanoyl-CoA <=> Crotonoyl-CoA + H2O (R03026, EC 4.2.1.17). Catalysed by enoyl-CoA hydratase: H8M03_05355.
Step 27: (S)-3-Hydroxybutanoyl-CoA <=> Acetoacetyl-CoA. (S)-3-Hydroxybutanoyl-CoA + NAD+ <=> Acetoacetyl-CoA + NADH + H+ (R01975, EC 1.1.1.35). Catalysed by 3-hydroxyacyl-CoA dehydrogenase: H8M03_05005.
Step 28: Acetoacetyl-CoA <=> Acetyl-CoA. 2 Acetyl-CoA <=> CoA + Acetoacetyl-CoA (R00238, EC 2.3.1.9). Catalysed by acetyl-CoA C-acetyltransferase: H8M03_02155, H8M03_03895, H8M03_09605.

[Deoxyribonucleotide biosynthesis, ADP/GDP/CDP/UDP => dATP/dGTP/dCTP/dUTP (module M00053, complete in this genome)]
Step 1: ADP <=> dADP. dADP + Thioredoxin disulfide + H2O <=> Thioredoxin + ADP (R02017, EC 1.17.4.1). Catalysed by ribonucleoside-diphosphate reductase alpha chain: H8M03_06180; ribonucleoside-diphosphate reductase beta chain: H8M03_06205.
Step 2: dADP <=> dATP. ATP + dADP <=> ADP + dATP (R01137, EC 2.7.4.6). Catalysed by nucleoside-diphosphate kinase: ndk (H8M03_04615).
Step 3: New starting compound: GDP <=> dGDP. dGDP + Thioredoxin disulfide + H2O <=> GDP + Thioredoxin (R02019, EC 1.17.4.1). Catalysed by ribonucleoside-diphosphate reductase alpha chain: H8M03_06180; ribonucleoside-diphosphate reductase beta chain: H8M03_06205.
Step 4: dGDP <=> dGTP. ATP + dGDP <=> ADP + dGTP (R01857, EC 2.7.4.6). Catalysed by nucleoside-diphosphate kinase: ndk.
Step 5: New starting compound: CDP <=> dCDP. dCDP + Thioredoxin disulfide + H2O <=> Thioredoxin + CDP (R02024, EC 1.17.4.1). Catalysed by ribonucleoside-diphosphate reductase alpha chain: H8M03_06180; ribonucleoside-diphosphate reductase beta chain: H8M03_06205.
Step 6: dCDP <=> dCTP. ATP + dCDP <=> ADP + dCTP (R02326, EC 2.7.4.6). Catalysed by nucleoside-diphosphate kinase: ndk.
Step 7: New starting compound: UDP <=> dUDP. dUDP + Thioredoxin disulfide + H2O <=> Thioredoxin + UDP (R02018, EC 1.17.4.1). Catalysed by ribonucleoside-diphosphate reductase alpha chain: H8M03_06180; ribonucleoside-diphosphate reductase beta chain: H8M03_06205.
Step 8: dUDP <=> dUTP. ATP + dUDP <=> ADP + dUTP (R02331, EC 2.7.4.6). Catalysed by nucleoside-diphosphate kinase: ndk.

[De novo purine biosynthesis, PRPP + glutamine => IMP (module M00048, complete in this genome)]
Step 1: 5-Phospho-alpha-D-ribose 1-diphosphate + L-Glutamine <=> 5-Phosphoribosylamine. Reaction R01072.
Step 2: 5-Phosphoribosylamine <=> 5'-Phosphoribosylglycinamide. ATP + 5-Phosphoribosylamine + Glycine <=> ADP + Orthophosphate + 5'-Phosphoribosylglycinamide (R04144, EC 6.3.4.13). Catalysed by phosphoribosylamine---glycine ligase: purD (H8M03_10145).
Step 3: 5'-Phosphoribosylglycinamide <=> 5'-Phosphoribosyl-N-formylglycinamide. 10-Formyltetrahydrofolate + 5'-Phosphoribosylglycinamide <=> Tetrahydrofolate + 5'-Phosphoribosyl-N-formylglycinamide (R04325, EC 2.1.2.2). Catalysed by phosphoribosylglycinamide formyltransferase 1: H8M03_04600. Alternatively: Formate + ATP + 5'-Phosphoribosylglycinamide <=> ADP + Orthophosphate + 5'-Phosphoribosyl-N-formylglycinamide (R06974, EC 6.3.1.21). Catalysed by phosphoribosylglycinamide formyltransferase 2: purT (H8M03_08350).
Step 4: 5'-Phosphoribosyl-N-formylglycinamide <=> 2-(Formamido)-N1-(5'-phosphoribosyl)acetamidine. ATP + 5'-Phosphoribosyl-N-formylglycinamide + L-Glutamine + H2O <=> ADP + Orthophosphate + 2-(Formamido)-N1-(5'-phosphoribosyl)acetamidine + L-Glutamate (R04463, EC 6.3.5.3). Catalysed by phosphoribosylformylglycinamidine synthase subunit PurS: purS (H8M03_05030); phosphoribosylformylglycinamidine synthase subunit PurQ / glutaminase: purQ (H8M03_05035); phosphoribosylformylglycinamidine synthase subunit PurL: purL (H8M03_10985).
Step 5: 2-(Formamido)-N1-(5'-phosphoribosyl)acetamidine <=> Aminoimidazole ribotide. Reaction R04208.
Step 6: Aminoimidazole ribotide <=> 5-Carboxyamino-1-(5-phospho-D-ribosyl)imidazole. Reaction R07404.
Step 7: 5-Carboxyamino-1-(5-phospho-D-ribosyl)imidazole <=> 1-(5-Phospho-D-ribosyl)-5-amino-4-imidazolecarboxylate (R07405, EC 5.4.99.18). Catalysed by 5-(carboxyamino)imidazole ribonucleotide mutase: purE (H8M03_08305).
Step 8: 1-(5-Phospho-D-ribosyl)-5-amino-4-imidazolecarboxylate <=> 1-(5'-Phosphoribosyl)-5-amino-4-(N-succinocarboxamide)-imidazole. Reaction R04591.
Step 9: 1-(5'-Phosphoribosyl)-5-amino-4-(N-succinocarboxamide)-imidazole <=> 1-(5'-Phosphoribosyl)-5-amino-4-imidazolecarboxamide. Reaction R04559.
Step 10: 1-(5'-Phosphoribosyl)-5-amino-4-imidazolecarboxamide <=> 1-(5'-Phosphoribosyl)-5-formamido-4-imidazolecarboxamide. 10-Formyltetrahydrofolate + 1-(5'-Phosphoribosyl)-5-amino-4-imidazolecarboxamide <=> Tetrahydrofolate + 1-(5'-Phosphoribosyl)-5-formamido-4-imidazolecarboxamide (R04560, EC 2.1.2.3). Catalysed by phosphoribosylaminoimidazolecarboxamide formyltransferase / IMP cyclohydrolase: purH (H8M03_08485).
Step 11: 1-(5'-Phosphoribosyl)-5-formamido-4-imidazolecarboxamide <=> IMP. IMP + H2O <=> 1-(5'-Phosphoribosyl)-5-formamido-4-imidazolecarboxamide (R01127, EC 3.5.4.10). Catalysed by phosphoribosylaminoimidazolecarboxamide formyltransferase / IMP cyclohydrolase: purH.

[Citrate cycle, second carbon oxidation, 2-oxoglutarate => oxaloacetate (module M00011, complete in this genome)]
Step 1: 2-Oxoglutarate + Enzyme N6-(lipoyl)lysine => [Dihydrolipoyllysine-residue succinyltransferase] S-succinyldihydrolipoyllysine. Reaction R00621 then R03316 or R01700.
Step 2: [Dihydrolipoyllysine-residue succinyltransferase] S-succinyldihydrolipoyllysine => Succinyl-CoA + Enzyme N6-(dihydrolipoyl)lysine. Succinyl-CoA + Enzyme N6-(dihydrolipoyl)lysine <=> CoA + [Dihydrolipoyllysine-residue succinyltransferase] S-succinyldihydrolipoyllysine (R02570, EC 2.3.1.61). Catalysed by 2-oxoglutarate dehydrogenase E2 component (dihydrolipoamide succinyltransferase): odhB (H8M03_11280).
Step 3: Enzyme N6-(dihydrolipoyl)lysine <=> Enzyme N6-(lipoyl)lysine. Enzyme N6-(dihydrolipoyl)lysine + NAD+ <=> Enzyme N6-(lipoyl)lysine + NADH + H+ (R07618, EC 1.8.1.4). Catalysed by dihydrolipoyl dehydrogenase: lpdA (H8M03_05275), lpdA (H8M03_11260).
- Alternative to steps 1-2: 2-Oxoglutarate <=> Succinyl-CoA. 2 Reduced ferredoxin + Succinyl-CoA + CO2 + 2 H+ <=> 2 Oxidized ferredoxin + 2-Oxoglutarate + CoA (R01197, EC 1.2.7.11, 1.2.7.3). Catalysed by 2-oxoglutarate/2-oxoacid ferredoxin oxidoreductase subunit alpha: H8M03_11745; 2-oxoglutarate/2-oxoacid ferredoxin oxidoreductase subunit beta: H8M03_11750.
Step 4: Succinyl-CoA <=> Succinate. ATP + Succinate + CoA <=> ADP + Orthophosphate + Succinyl-CoA (R00405, EC 6.2.1.5). Catalysed by succinyl-CoA synthetase alpha subunit: sucD (H8M03_11290); succinyl-CoA synthetase beta subunit: sucC (H8M03_09415).
Step 5: Succinate <=> Fumarate. Quinone + Succinate <=> Hydroquinone + Fumarate (R02164, EC 1.3.5.1). Catalysed by succinate dehydrogenase iron-sulfur subunit: H8M03_11200; succinate dehydrogenase cytochrome b subunit: sdhC (H8M03_05910); succinate dehydrogenase membrane anchor subunit: sdhD (H8M03_05905).
Step 6: Fumarate <=> (S)-Malate. (S)-Malate <=> Fumarate + H2O (R01082, EC 4.2.1.2). Catalysed by fumarate hydratase, class II: fumC (H8M03_09535).
Step 7: (S)-Malate <=> Oxaloacetate. (S)-Malate + NAD+ <=> Oxaloacetate + NADH + H+ (R00342, EC 1.1.1.37). Catalysed by malate dehydrogenase: mdh (H8M03_11295).

[Glyoxylate cycle (module M00012, complete in this genome)]
Step 1: Acetyl-CoA + Oxaloacetate <=> Citrate. Citrate + CoA <=> Acetyl-CoA + H2O + Oxaloacetate (R00351, EC 2.3.3.1). Catalysed by citrate synthase: H8M03_00930.
Step 2: Citrate <=> cis-Aconitate. Citrate <=> cis-Aconitate + H2O (R01325, EC 4.2.1.3). Catalysed by aconitate hydratase A / 2-methylisocitrate dehydratase: acnA (H8M03_09555).
Step 3: cis-Aconitate <=> Isocitrate. Isocitrate <=> cis-Aconitate + H2O (R01900, EC 4.2.1.3). Catalysed by aconitate hydratase A / 2-methylisocitrate dehydratase: acnA.
Step 4: Isocitrate <=> Glyoxylate. Isocitrate <=> Succinate + Glyoxylate (R00479, EC 4.1.3.1). Catalysed by isocitrate/methylisocitrate lyase: aceA (H8M03_08805).
Step 5: Acetyl-CoA + Glyoxylate <=> (S)-Malate. (S)-Malate + CoA <=> Acetyl-CoA + H2O + Glyoxylate (R00472, EC 2.3.3.9). Catalysed by malate synthase: aceB (H8M03_08815).
Step 6: (S)-Malate <=> Oxaloacetate. Reaction R00342 (mdh), as in step 7 of module M00011.

[Pyrimidine deoxyribonucleotide biosynthesis, UDP => dTTP (module M00938, complete in this genome)]
Step 1: UDP <=> dUDP. Reaction R02018 (H8M03_06180, H8M03_06205), as in step 7 of module M00053.
Step 2: dUDP <=> dUTP. Reaction R02331 (ndk), as in step 8 of module M00053.
Step 3: dUTP <=> dUMP. dUTP + H2O <=> dUMP + Diphosphate (R02100, EC 3.6.1.23). Catalysed by dUTP diphosphatase: dut (H8M03_00545).
Step 4: dUMP <=> dTMP. dUMP + 5,10-Methylenetetrahydrofolate <=> Dihydrofolate + dTMP (R02101, EC 2.1.1.45). Catalysed by thymidylate synthase: H8M03_11930.
Step 5: dTMP <=> dTDP. ATP + dTMP <=> ADP + dTDP (R02094, EC 2.7.4.9). Catalysed by dTMP kinase: tmk (H8M03_02270).
Step 6: dTDP <=> dTTP. ATP + dTDP <=> ADP + dTTP (R02093, EC 2.7.4.6). Catalysed by nucleoside-diphosphate kinase: ndk.

[UDP-MurNAc biosynthesis, Fru-6P => UDP-MurNAc (module M00995, complete in this genome)]
Step 1: D-Fructose 6-phosphate <=> D-Glucosamine 6-phosphate. L-Glutamine + D-Fructose 6-phosphate <=> L-Glutamate + D-Glucosamine 6-phosphate (R00768, EC 2.6.1.16). Catalysed by glutamine---fructose-6-phosphate transaminase (isomerizing): glmS (H8M03_04845).
Step 2: D-Glucosamine 6-phosphate <=> alpha-D-Glucosamine 1-phosphate. Reaction R02060.
Step 3: alpha-D-Glucosamine 1-phosphate <=> N-Acetyl-alpha-D-glucosamine 1-phosphate. Acetyl-CoA + alpha-D-Glucosamine 1-phosphate <=> CoA + N-Acetyl-alpha-D-glucosamine 1-phosphate (R05332, EC 2.3.1.157). Catalysed by bifunctional UDP-N-acetylglucosamine pyrophosphorylase / glucosamine-1-phosphate N-acetyltransferase: glmU (H8M03_04855).
Step 4: N-Acetyl-alpha-D-glucosamine 1-phosphate <=> UDP-N-acetyl-alpha-D-glucosamine. UTP + N-Acetyl-alpha-D-glucosamine 1-phosphate <=> Diphosphate + UDP-N-acetyl-alpha-D-glucosamine (R00416, EC 2.7.7.23). Catalysed by bifunctional UDP-N-acetylglucosamine pyrophosphorylase / glucosamine-1-phosphate N-acetyltransferase: glmU.
Step 5: UDP-N-acetyl-alpha-D-glucosamine <=> UDP-N-acetyl-3-(1-carboxyvinyl)-D-glucosamine. Phosphoenolpyruvate + UDP-N-acetyl-alpha-D-glucosamine <=> UDP-N-acetyl-3-(1-carboxyvinyl)-D-glucosamine + Orthophosphate (R00660, EC 2.5.1.7). Catalysed by UDP-N-acetylglucosamine 1-carboxyvinyltransferase: murA (H8M03_09160).
Step 6: UDP-N-acetyl-3-(1-carboxyvinyl)-D-glucosamine <=> UDP-N-acetylmuramate. UDP-N-acetylmuramate + NAD+ <=> UDP-N-acetyl-3-(1-carboxyvinyl)-D-glucosamine + NADH + H+ (R03191, EC 1.3.1.98). Catalysed by UDP-N-acetylmuramate dehydrogenase: murB (H8M03_11060). Alternatively: UDP-N-acetylmuramate + NADP+ <=> UDP-N-acetyl-3-(1-carboxyvinyl)-D-glucosamine + NADPH + H+ (R03192, EC 1.3.1.98). Catalysed by UDP-N-acetylmuramate dehydrogenase: murB.

[Guanine ribonucleotide biosynthesis, IMP => GDP,GTP (module M00050, complete in this genome)]
Step 1: IMP <=> Xanthosine 5'-phosphate. IMP + NAD+ + H2O <=> Xanthosine 5'-phosphate + NADH + H+ (R01130, EC 1.1.1.205). Catalysed by IMP dehydrogenase: guaB (H8M03_04520).
Step 2: Xanthosine 5'-phosphate <=> GMP. ATP + Xanthosine 5'-phosphate + Ammonia <=> AMP + Diphosphate + GMP (R01230, EC 6.3.5.2). Catalysed by GMP synthase (glutamine-hydrolysing): guaA (H8M03_10890). Alternatively: ATP + Xanthosine 5'-phosphate + L-Glutamine + H2O <=> AMP + Diphosphate + GMP + L-Glutamate (R01231, EC 6.3.5.2). Catalysed by GMP synthase (glutamine-hydrolysing): guaA.
Step 3: GMP <=> GDP. ATP + GMP <=> ADP + GDP (R00332, EC 2.7.4.8). Catalysed by guanylate kinase: gmk (H8M03_09175).
Step 4: GDP <=> GTP. ATP + GDP <=> ADP + GTP (R00330, EC 2.7.4.6). Catalysed by nucleoside-diphosphate kinase: ndk.

[Pyrimidine ribonucleotide biosynthesis, UMP => UDP/UTP,CDP/CTP (module M00052, complete in this genome)]
Step 1: UMP <=> UDP. ATP + UMP <=> ADP + UDP (R00158, EC 2.7.4.22). Catalysed by uridylate kinase: H8M03_02390.
Step 2: UDP <=> UTP. ATP + UDP <=> ADP + UTP (R00156, EC 2.7.4.6). Catalysed by nucleoside-diphosphate kinase: ndk.
Step 3: UTP <=> CTP. ATP + UTP + Ammonia <=> ADP + Orthophosphate + CTP (R00571, EC 6.3.4.2). Catalysed by CTP synthase: H8M03_00980. Alternatively: ATP + UTP + L-Glutamine + H2O <=> ADP + Orthophosphate + CTP + L-Glutamate (R00573, EC 6.3.4.2). Catalysed by CTP synthase: H8M03_00980.
Step 4: CTP <=> CDP. ATP + CDP <=> ADP + CTP (R00570, EC 2.7.4.6). Catalysed by nucleoside-diphosphate kinase: ndk.

[Gluconeogenesis, oxaloacetate => fructose-6P (module M00003, complete in this genome)]
Step 1: Oxaloacetate <=> Phosphoenolpyruvate. ATP + Oxaloacetate <=> ADP + Phosphoenolpyruvate + CO2 (R00341, EC 4.1.1.49). Catalysed by phosphoenolpyruvate carboxykinase (ATP): H8M03_01345.
Step 2: Phosphoenolpyruvate <=> 2-Phospho-D-glycerate. 2-Phospho-D-glycerate <=> Phosphoenolpyruvate + H2O (R00658, EC 4.2.1.11). Catalysed by enolase 1/2/3: eno (H8M03_04375).
Step 3: 2-Phospho-D-glycerate <=> 3-Phospho-D-glycerate (R01518, EC 5.4.2.11). Catalysed by 2,3-bisphosphoglycerate-dependent phosphoglycerate mutase: gpmA (H8M03_08315).
Step 4: 3-Phospho-D-glycerate <=> 3-Phospho-D-glyceroyl phosphate. Reaction R01512.
Step 5: 3-Phospho-D-glyceroyl phosphate <=> D-Glyceraldehyde 3-phosphate. D-Glyceraldehyde 3-phosphate + Orthophosphate + NAD+ <=> 3-Phospho-D-glyceroyl phosphate + NADH + H+ (R01061, EC 1.2.1.12). Catalysed by glyceraldehyde 3-phosphate dehydrogenase (phosphorylating): gap (H8M03_00760).
Step 6: D-Glyceraldehyde 3-phosphate <=> Glycerone phosphate. Reaction R01015.
Step 7: Glycerone phosphate + D-Glyceraldehyde 3-phosphate <=> D-Fructose 1,6-bisphosphate. Reaction R01068.
Step 8: D-Fructose 1,6-bisphosphate <=> D-Fructose 6-phosphate. D-Fructose 1,6-bisphosphate + H2O <=> D-Fructose 6-phosphate + Orthophosphate (R00762, EC 3.1.3.11). Catalysed by fructose-1,6-bisphosphatase II / sedoheptulose-1,7-bisphosphatase: glpX (H8M03_09240).

[Pentose phosphate pathway, non-oxidative phase, fructose-6P => ribose-5P (module M00007, complete in this genome)]
Step 1: D-Fructose 6-phosphate + D-Glyceraldehyde 3-phosphate <=> D-Erythrose 4-phosphate + D-Xylulose 5-phosphate (R01067, EC 2.2.1.1). Catalysed by transketolase: tkt (H8M03_00755).
Step 2: D-Erythrose 4-phosphate + D-Fructose 6-phosphate <=> Sedoheptulose 7-phosphate + D-Glyceraldehyde 3-phosphate. Sedoheptulose 7-phosphate + D-Glyceraldehyde 3-phosphate <=> D-Erythrose 4-phosphate + D-Fructose 6-phosphate (R08575, EC 2.2.1.2). Catalysed by transaldolase: fsa (H8M03_04695).
Step 3: Sedoheptulose 7-phosphate + D-Glyceraldehyde 3-phosphate <=> D-Ribose 5-phosphate + D-Xylulose 5-phosphate (R01641, EC 2.2.1.1). Catalysed by transketolase: tkt.
Step 4: D-Xylulose 5-phosphate <=> D-Ribulose 5-phosphate. D-Ribulose 5-phosphate <=> D-Xylulose 5-phosphate (R01529, EC 5.1.3.1). Catalysed by ribulose-phosphate 3-epimerase: H8M03_08495.
Step 5: D-Ribulose 5-phosphate <=> D-Ribose 5-phosphate. D-Ribose 5-phosphate <=> D-Ribulose 5-phosphate (R01056, EC 5.3.1.6). Catalysed by ribose 5-phosphate isomerase B: rpiB (H8M03_00480).

[Glycine cleavage system (module M00621, complete in this genome)]
Step 1: Glycine + Lipoylprotein <=> [Protein]-S8-aminomethyldihydrolipoyllysine + CO2 (R03425, EC 1.4.4.2). Catalysed by glycine cleavage system P protein (glycine dehydrogenase) subunit 1: gcvPA (H8M03_01240); glycine cleavage system P protein (glycine dehydrogenase) subunit 2: gcvPB (H8M03_01245).
Step 2: [Protein]-S8-aminomethyldihydrolipoyllysine + Tetrahydrofolate <=> Dihydrolipoylprotein + 5,10-Methylenetetrahydrofolate + Ammonia (R04125, EC 2.1.2.10). Catalysed by glycine cleavage system T protein (aminomethyltransferase): gcvT (H8M03_01225).
Step 3: Dihydrolipoylprotein <=> Lipoylprotein. Dihydrolipoylprotein + NAD+ <=> Lipoylprotein + NADH + H+ (R03815, EC 1.8.1.4). Catalysed by dihydrolipoyl dehydrogenase: lpdA.
Step 4: From the substrate of step 2: Glycine + Tetrahydrofolate <=> Ammonia + 5,10-Methylenetetrahydrofolate. Glycine + Tetrahydrofolate + NAD+ <=> 5,10-Methylenetetrahydrofolate + Ammonia + CO2 + NADH + H+ (R01221, EC 1.4.1.27). Catalysed by glycine cleavage system P protein (glycine dehydrogenase) subunit 1: gcvPA; glycine cleavage system P protein (glycine dehydrogenase) subunit 2: gcvPB; dihydrolipoyl dehydrogenase: lpdA; glycine cleavage system T protein (aminomethyltransferase): gcvT; glycine cleavage system H protein: gcvH (H8M03_01230).
